A KEGG organism pathway
Organism: Halomonas sp. 1513 (Prokaryotes > Bacteria > other Gammaproteobacteria > Halomonas) (part 2 of 2)
Derived from the reference map by orthology, which does not show that the pathway is active here.

Reaction sequence 12
Step 1: Pimeloyl-[acyl-carrier protein] => 8-Amino-7-oxononanoate. Pimeloyl-[acyl-carrier protein] + L-Alanine <=> 8-Amino-7-oxononanoate + Acyl-carrier protein + CO2 (R10124, EC 2.3.1.47). Catalysed by 8-amino-7-oxononanoate synthase: BWR19_07540.
Step 2: New starting compound: Pimeloyl-CoA => 8-Amino-7-oxononanoate. Pimeloyl-CoA + L-Alanine <=> 8-Amino-7-oxononanoate + CoA + CO2 (R03210, EC 2.3.1.47). Catalysed by 8-amino-7-oxononanoate synthase: BWR19_07540.
Step 3: 8-Amino-7-oxononanoate => 7,8-Diaminononanoate. S-Adenosyl-L-methionine + 8-Amino-7-oxononanoate <=> S-Adenosyl-4-methylthio-2-oxobutanoate + 7,8-Diaminononanoate (R03231, EC 2.6.1.62). Catalysed by adenosylmethionine---8-amino-7-oxononanoate aminotransferase: BWR19_08290.
Step 4: 7,8-Diaminononanoate => Dethiobiotin. ATP + 7,8-Diaminononanoate + CO2 <=> ADP + Orthophosphate + Dethiobiotin (R03182, EC 6.3.3.3). Catalysed by dethiobiotin synthetase: BWR19_07525.
Step 5: Dethiobiotin => Biotin. Dethiobiotin + Sulfur donor + 2 S-Adenosyl-L-methionine + 2 e- + 2 H+ <=> Biotin + 2 L-Methionine + 2 5'-Deoxyadenosine (R01078, EC 2.8.1.6). Catalysed by biotin synthase: BWR19_07545.

Reaction sequence 13
Step 1: IMP => N6-(1,2-Dicarboxyethyl)-AMP. GTP + IMP + L-Aspartate <=> GDP + Orthophosphate + N6-(1,2-Dicarboxyethyl)-AMP (R01135, EC 6.3.4.4). Catalysed by adenylosuccinate synthase: BWR19_06090.
Step 2: N6-(1,2-Dicarboxyethyl)-AMP => AMP. N6-(1,2-Dicarboxyethyl)-AMP <=> Fumarate + AMP (R01083, EC 4.3.2.2). Catalysed by adenylosuccinate lyase: BWR19_13995.
Step 3: AMP => ADP. ATP + AMP <=> 2 ADP (R00127, EC 2.7.4.3). Catalysed by adenylate kinase: BWR19_03240.
Step 4: ADP => ATP. ATP + NDP <=> ADP + Nucleoside triphosphate (R00331, EC 2.7.4.6). Catalysed by nucleoside-diphosphate kinase: BWR19_16015.

Reaction sequence 14
Step 1: Octanoyl-[acp] => [Lipoyl-carrier protein E2]-N6-octanoyl-L-lysine. Octanoyl-[acp] + Lipoyl-carrier protein E2 <=> [Lipoyl-carrier protein E2]-N6-octanoyl-L-lysine + Acyl-carrier protein (R12427, EC 2.3.1.181). Catalysed by lipoyl(octanoyl) transferase: BWR19_07720.
Step 2: [Lipoyl-carrier protein E2]-N6-octanoyl-L-lysine => Enzyme N6-(dihydrolipoyl)lysine. [Lipoyl-carrier protein E2]-N6-octanoyl-L-lysine + [Fe-S] cluster scaffold protein carrying a [4Fe-4S]2+ cluster + 2 S-Adenosyl-L-methionine + 2 Reduced [2Fe-2S] ferredoxin + 8 H+ <=> Enzyme N6-(dihydrolipoyl)lysine + [Fe-S] cluster scaffold protein + 2 Hydrogen sulfide + 4 Fe2+ + 2 L-Methionine + 2 5'-Deoxyadenosine + 2 Oxidized [2Fe-2S] ferredoxin (R12423, EC 2.8.1.8). Catalysed by lipoyl synthase: BWR19_07725.
Step 3: From the substrate of step 1: Octanoyl-[acp] => [Glycine cleavage system H]-N6-octanoyl-L-lysine. Octanoyl-[acp] + Glycine cleavage system H <=> [Glycine cleavage system H]-N6-octanoyl-L-lysine + Acyl-carrier protein (R12428, EC 2.3.1.181). Catalysed by lipoyl(octanoyl) transferase: BWR19_07720.
Step 4: [Glycine cleavage system H]-N6-octanoyl-L-lysine => Dihydrolipoylprotein. [Glycine cleavage system H]-N6-octanoyl-L-lysine + [Fe-S] cluster scaffold protein carrying a [4Fe-4S]2+ cluster + 2 S-Adenosyl-L-methionine + 2 Reduced [2Fe-2S] ferredoxin + 8 H+ <=> Dihydrolipoylprotein + [Fe-S] cluster scaffold protein + 2 Hydrogen sulfide + 4 Fe2+ + 2 L-Methionine + 2 5'-Deoxyadenosine + 2 Oxidized [2Fe-2S] ferredoxin (R12424, EC 2.8.1.8). Catalysed by lipoyl synthase: BWR19_07725.

Reaction sequence 15
Step 1: L-Glutamate => gamma-L-Glutamyl-L-cysteine. ATP + L-Glutamate + L-Cysteine <=> ADP + Orthophosphate + gamma-L-Glutamyl-L-cysteine (R00894, EC 6.3.2.2). Catalysed by glutamate---cysteine ligase: BWR19_05635.
Step 2: gamma-L-Glutamyl-L-cysteine => Glutathione. ATP + gamma-L-Glutamyl-L-cysteine + Glycine <=> ADP + Orthophosphate + Glutathione (R00497, EC 6.3.2.3). Catalysed by glutathione synthase: BWR19_00270.

Reaction sequence 16 (genes listed for only part of it)
Step 1: Uroporphyrinogen III => Precorrin 2. Reaction R03194 (BWR19_04255, BWR19_11360, BWR19_01000), as in step 1 of reaction sequence 2.
Step 2: Precorrin 2 => Sirohydrochlorin. Reaction R03947. No gene is listed for this step.
Step 3: Sirohydrochlorin => Cobalt-sirohydrochlorin. Reaction R05807. No gene is listed for this step.
Step 4: Cobalt-sirohydrochlorin => Cobalt-factor III. Cobalt-sirohydrochlorin + S-Adenosyl-L-methionine <=> Cobalt-factor III + S-Adenosyl-L-homocysteine (R05808, EC 2.1.1.151). Catalysed by precorrin-2/cobalt-factor-2 C20-methyltransferase: BWR19_06620.
Step 5: Cobalt-factor III => Cobalt-precorrin 4. S-Adenosyl-L-methionine + Cobalt-factor III + Reduced acceptor <=> S-Adenosyl-L-homocysteine + Cobalt-precorrin 4 + Acceptor (R11580, EC 2.1.1.272). Catalysed by precorrin-3B C17-methyltransferase / cobalt-factor III methyltransferase: BWR19_06625.
Step 6: Cobalt-precorrin 4 => Cobalt-precorrin 5A. Cobalt-precorrin 4 + S-Adenosyl-L-methionine <=> Cobalt-precorrin 5A + S-Adenosyl-L-homocysteine (R05810, EC 2.1.1.271). Catalysed by precorrin-4/cobalt-precorrin-4 C11-methyltransferase: BWR19_06670.
Step 7: Cobalt-precorrin 5A => Cobalt-precorrin 5B. Cobalt-precorrin 5A + H2O <=> Cobalt-precorrin 5B + Acetaldehyde (R07772, EC 3.7.1.12). Catalysed by cobalt-precorrin 5A hydrolase: BWR19_06665.
Step 8: Cobalt-precorrin 5B => Cobalt-precorrin 6. Reaction R07773. No gene is listed for this step.
Step 9: Cobalt-precorrin 6 => Cobalt-dihydro-precorrin 6. Cobalt-precorrin 6 + NADH + H+ <=> Cobalt-dihydro-precorrin 6 + NAD+ (R05812, EC 1.3.1.106). Catalysed by precorrin-6A/cobalt-precorrin-6A reductase: BWR19_06630.
Step 10: Cobalt-dihydro-precorrin 6 => Cobalt-precorrin 7. Cobalt-dihydro-precorrin 6 + S-Adenosyl-L-methionine <=> Cobalt-precorrin 7 + S-Adenosyl-L-homocysteine + CO2 (R07774, EC 2.1.1.196). Catalysed by precorrin-6B C5,15-methyltransferase / cobalt-precorrin-6B C5,C15-methyltransferase: BWR19_06635.
Step 11: Cobalt-precorrin 7 => Cobalt-precorrin 8. Cobalt-precorrin 7 + S-Adenosyl-L-methionine <=> Cobalt-precorrin 8 + S-Adenosyl-L-homocysteine (R07775, EC 2.1.1.289). Catalysed by precorrin-6B C5,15-methyltransferase / cobalt-precorrin-6B C5,C15-methyltransferase: BWR19_06635.
Step 12: Cobalt-precorrin 8 <=> Cobyrinate (R05814, EC 5.4.99.60). Catalysed by precorrin-8X/cobalt-precorrin-8 methylmutase: cobH.
Step 13: Cobyrinate => Cob(II)yrinate a,c diamide. Cobyrinate + 2 L-Glutamine + 2 ATP + 2 H2O <=> Cob(II)yrinate a,c diamide + 2 L-Glutamate + 2 ADP + 2 Orthophosphate (R05815, EC 6.3.5.11). Catalysed by cobyrinic acid a,c-diamide synthase: BWR19_06595.

Reaction sequence 17 (genes listed for only part of it)
Step 1: GTP => 2,5-Diamino-6-(5-phospho-D-ribosylamino)pyrimidin-4(3H)-one. Reaction R00425 (BWR19_00695, BWR19_04850, BWR19_05500), as in step 1 of reaction sequence 5.
Step 2: 2,5-Diamino-6-(5-phospho-D-ribosylamino)pyrimidin-4(3H)-one => Dihydroneopterin phosphate. Reaction R11072. No gene is listed for this step.
Step 3: Dihydroneopterin phosphate => 7,8-Dihydroneopterin. Reaction R04621. No gene is listed for this step.
Step 4: 7,8-Dihydroneopterin => 6-(Hydroxymethyl)-7,8-dihydropterin. 7,8-Dihydroneopterin <=> Glycolaldehyde + 6-(Hydroxymethyl)-7,8-dihydropterin (R03504, EC 4.1.2.25). Catalysed by 7,8-dihydroneopterin aldolase/epimerase/oxygenase: BWR19_03805.
Step 5: 6-(Hydroxymethyl)-7,8-dihydropterin => 6-Hydroxymethyl-7,8-dihydropterin diphosphate. ATP + 6-(Hydroxymethyl)-7,8-dihydropterin <=> AMP + 6-Hydroxymethyl-7,8-dihydropterin diphosphate (R03503, EC 2.7.6.3). Catalysed by 2-amino-4-hydroxy-6-hydroxymethyldihydropteridine diphosphokinase: BWR19_01285, BWR19_03800.
Step 6: From the product of step 4: 6-(Hydroxymethyl)-7,8-dihydropterin => Dihydropteroate. 6-(Hydroxymethyl)-7,8-dihydropterin + 4-Aminobenzoate <=> Dihydropteroate + H2O (R03066, EC 2.5.1.15). Catalysed by dihydropteroate synthase: BWR19_01205.
Step 7: From the product of step 5: 6-Hydroxymethyl-7,8-dihydropterin diphosphate => Dihydropteroate. 6-Hydroxymethyl-7,8-dihydropterin diphosphate + 4-Aminobenzoate <=> Diphosphate + Dihydropteroate (R03067, EC 2.5.1.15). Catalysed by dihydropteroate synthase: BWR19_01205.
Step 8: Dihydropteroate => Dihydrofolate. ATP + Dihydropteroate + L-Glutamate <=> ADP + Orthophosphate + Dihydrofolate (R02237, EC 6.3.2.12, 6.3.2.17). Catalysed by dihydrofolate synthase / folylpolyglutamate synthase: BWR19_07420.
Step 9: Dihydrofolate <=> Tetrahydrofolate. Tetrahydrofolate + NAD+ <=> Dihydrofolate + NADH + H+ (R00936, EC 1.5.1.3). Catalysed by dihydrofolate reductase: BWR19_05705. Alternatively: Tetrahydrofolate + NADP+ <=> Dihydrofolate + NADPH + H+ (R00939, EC 1.5.1.3). Catalysed by dihydrofolate reductase: BWR19_05705.

Reaction sequence 18 (genes listed for only part of it)
Step 1: Sulfur-carrier protein => Adenylyl-[sulfur-carrier protein]. Reaction R07459. No gene is listed for this step.
Step 2: Adenylyl-[sulfur-carrier protein] => Thiocarboxy-[sulfur-carrier protein]. [Enzyme]-S-sulfanylcysteine + Adenylyl-[sulfur-carrier protein] + Reduced acceptor <=> AMP + Thiocarboxy-[sulfur-carrier protein] + [Enzyme]-cysteine + Acceptor (R07461, EC 2.8.1.4). Catalysed by tRNA uracil 4-sulfurtransferase: BWR19_10750.
Step 3: New starting compound: Glycine => Iminoglycine. Glycine + Oxygen <=> Iminoglycine + Hydrogen peroxide (R07463, EC 1.4.3.19). Catalysed by glycine oxidase: BWR19_17300.
Step 4: 1-Deoxy-D-xylulose 5-phosphate + Iminoglycine + Thiocarboxy-[sulfur-carrier protein] => 2-[(2R,5Z)-2-Carboxy-4-methylthiazol-5(2H)-ylidene]ethyl phosphate. 1-Deoxy-D-xylulose 5-phosphate + Iminoglycine + Thiocarboxy-[sulfur-carrier protein] <=> 2-[(2R,5Z)-2-Carboxy-4-methylthiazol-5(2H)-ylidene]ethyl phosphate + Sulfur-carrier protein + 2 H2O (R10247, EC 2.8.1.10). Catalysed by thiazole synthase: BWR19_00835.
Step 5: 2-[(2R,5Z)-2-Carboxy-4-methylthiazol-5(2H)-ylidene]ethyl phosphate => 2-(2-Carboxy-4-methylthiazol-5-yl)ethyl phosphate. Reaction R09977. No gene is listed for this step.
Step 6: New starting compound: Aminoimidazole ribotide => 4-Amino-2-methyl-5-(phosphooxymethyl)pyrimidine. Aminoimidazole ribotide + S-Adenosyl-L-methionine <=> 4-Amino-2-methyl-5-(phosphooxymethyl)pyrimidine + 5'-Deoxyadenosine + L-Methionine + Formate + CO (R03472, EC 4.1.99.17). Catalysed by phosphomethylpyrimidine synthase: BWR19_04805.
Step 7: 4-Amino-2-methyl-5-(phosphooxymethyl)pyrimidine => 4-Amino-5-hydroxymethyl-2-methylpyrimidine diphosphate. ATP + 4-Amino-2-methyl-5-(phosphooxymethyl)pyrimidine <=> ADP + 4-Amino-5-hydroxymethyl-2-methylpyrimidine diphosphate (R04509, EC 2.7.4.7). Catalysed by hydroxymethylpyrimidine/phosphomethylpyrimidine kinase: BWR19_00915, BWR19_18875.
Step 8: 4-Amino-5-hydroxymethyl-2-methylpyrimidine diphosphate + 2-(2-Carboxy-4-methylthiazol-5-yl)ethyl phosphate => Thiamin monophosphate. 4-Amino-5-hydroxymethyl-2-methylpyrimidine diphosphate + 2-(2-Carboxy-4-methylthiazol-5-yl)ethyl phosphate <=> Thiamin monophosphate + Diphosphate + CO2 (R10712, EC 2.5.1.3). Catalysed by thiamine-phosphate pyrophosphorylase: BWR19_18880.
Step 9: Thiamin monophosphate => Thiamin diphosphate. ATP + Thiamin monophosphate <=> ADP + Thiamin diphosphate (R00617, EC 2.7.4.16). Catalysed by thiamine-monophosphate kinase: BWR19_05515.

Reaction sequence 19
Step 1: L-Glutamine => Carbamoyl phosphate. 2 ATP + L-Glutamine + HCO3- + H2O <=> 2 ADP + Orthophosphate + L-Glutamate + Carbamoyl phosphate (R00575, EC 6.3.5.5). Catalysed by carbamoyl-phosphate synthase large subunit: carB (BWR19_01180); carbamoyl-phosphate synthase small subunit: BWR19_01175.
Step 2: Carbamoyl phosphate => N-Carbamoyl-L-aspartate. Carbamoyl phosphate + L-Aspartate <=> Orthophosphate + N-Carbamoyl-L-aspartate (R01397, EC 2.1.3.2). Catalysed by aspartate carbamoyltransferase catalytic subunit: BWR19_00295.
Step 3: N-Carbamoyl-L-aspartate => (S)-Dihydroorotate. (S)-Dihydroorotate + H2O <=> N-Carbamoyl-L-aspartate (R01993, EC 3.5.2.3). Catalysed by dihydroorotase: BWR19_08620.
Step 4: (S)-Dihydroorotate => Orotate. (S)-Dihydroorotate + Quinone <=> Orotate + Hydroquinone (R01868, EC 1.3.5.2). Catalysed by dihydroorotate dehydrogenase: BWR19_13875.
Step 5: Orotate + 5-Phospho-alpha-D-ribose 1-diphosphate => Orotidine 5'-phosphate. Orotidine 5'-phosphate + Diphosphate <=> Orotate + 5-Phospho-alpha-D-ribose 1-diphosphate (R01870, EC 2.4.2.10). Catalysed by orotate phosphoribosyltransferase: BWR19_18495.
Step 6: Orotidine 5'-phosphate => UMP. Orotidine 5'-phosphate <=> UMP + CO2 (R00965, EC 4.1.1.23). Catalysed by orotidine-5'-phosphate decarboxylase: BWR19_10935.

Reaction sequence 20 (genes listed for only part of it)
Step 1: L-Valine <=> 3-Methyl-2-oxobutanoic acid. L-Valine + 2-Oxoglutarate <=> 3-Methyl-2-oxobutanoic acid + L-Glutamate (R01214, EC 2.6.1.42). Catalysed by branched-chain amino acid aminotransferase: BWR19_10970, BWR19_16315.
Step 2: 3-Methyl-2-oxobutanoic acid => 2-Dehydropantoate. 5,10-Methylenetetrahydrofolate + 3-Methyl-2-oxobutanoic acid + H2O <=> Tetrahydrofolate + 2-Dehydropantoate (R01226, EC 2.1.2.11). Catalysed by 3-methyl-2-oxobutanoate hydroxymethyltransferase: BWR19_01280.
Step 3: 2-Dehydropantoate => (R)-Pantoate. (R)-Pantoate + NADP+ <=> 2-Dehydropantoate + NADPH + H+ (R02472, EC 1.1.1.169). Catalysed by 2-dehydropantoate 2-reductase: BWR19_06985, BWR19_11715.
Step 4: New starting compound: L-Aspartate => beta-Alanine. Reaction R00489. No gene is listed for this step.
Step 5: (R)-Pantoate + beta-Alanine => Pantothenate. ATP + (R)-Pantoate + beta-Alanine <=> AMP + Diphosphate + Pantothenate (R02473, EC 6.3.2.1). Catalysed by pantoate--beta-alanine ligase: BWR19_01275.

Reaction sequence 21 (genes listed for only part of it)
Step 1: Tetrahydrofolate => 5,10-Methylenetetrahydrofolate. 5,10-Methylenetetrahydrofolate + Glycine + H2O <=> Tetrahydrofolate + L-Serine (R00945, EC 2.1.2.1). Catalysed by glycine hydroxymethyltransferase: glyA (BWR19_04020), glyA (BWR19_05405).
Step 2: 5,10-Methylenetetrahydrofolate <=> 5,10-Methenyltetrahydrofolate. 5,10-Methylenetetrahydrofolate + NADP+ <=> 5,10-Methenyltetrahydrofolate + NADPH (R01220, EC 1.5.1.5). Catalysed by methylenetetrahydrofolate dehydrogenase (NADP+) / methenyltetrahydrofolate cyclohydrolase: BWR19_09955.
Step 3: 5,10-Methenyltetrahydrofolate <=> 10-Formyltetrahydrofolate. 5,10-Methenyltetrahydrofolate + H2O <=> 10-Formyltetrahydrofolate + H+ (R01655, EC 3.5.4.9). Catalysed by methylenetetrahydrofolate dehydrogenase (NADP+) / methenyltetrahydrofolate cyclohydrolase: BWR19_09955.
Step 4: 10-Formyltetrahydrofolate => Tetrahydrofolate. Reaction R00943. No gene is listed for this step.

Further reactions
- 1,4-Dihydroxy-2-naphthoate + all-trans-Polyprenyl diphosphate => Demethylmenaquinol. all-trans-Polyprenyl diphosphate + 1,4-Dihydroxy-2-naphthoate <=> Demethylmenaquinol + Diphosphate + CO2 (R10757, EC 2.5.1.74). Catalysed by 1,4-dihydroxy-2-naphthoate polyprenyltransferase: BWR19_15835.
- Demethylmenaquinol => Menaquinol. Demethylmenaquinol + S-Adenosyl-L-methionine <=> Menaquinol + S-Adenosyl-L-homocysteine (R09736, EC 2.1.1.163). Catalysed by demethylmenaquinone methyltransferase / 2-methoxy-6-polyprenyl-1,4-benzoquinol methylase: BWR19_02395.
- Coproporphyrin III => Fe-coproporphyrin III. Fe-coproporphyrin III + 2 H+ <=> Coproporphyrin III + Fe2+ (R11329, EC 4.99.1.9). Catalysed by protoporphyrin/coproporphyrin ferrochelatase: BWR19_03625.
- D-Glucose 1-phosphate => UDP-glucose. UTP + D-Glucose 1-phosphate <=> Diphosphate + UDP-glucose (R00289, EC 2.7.7.9). Catalysed by UTP--glucose-1-phosphate uridylyltransferase: BWR19_09200.
- UDP-glucose => UDP-glucuronate. UDP-glucose + H2O + 2 NAD+ <=> UDP-glucuronate + 2 NADH + 2 H+ (R00286, EC 1.1.1.22). Catalysed by UDPglucose 6-dehydrogenase: BWR19_06120, BWR19_07210, BWR19_08365, BWR19_09195.
- GTP => (8S)-3',8-Cyclo-7,8-dihydroguanosine 5'-triphosphate. GTP + S-Adenosyl-L-methionine + Reduced acceptor <=> (8S)-3',8-Cyclo-7,8-dihydroguanosine 5'-triphosphate + 5'-Deoxyadenosine + L-Methionine + Acceptor (R09394, EC 4.1.99.22). Catalysed by GTP 3',8-cyclase: BWR19_01645, BWR19_10465.
- Precursor Z => Molybdopterin. Precursor Z + 2 Thiocarboxy-[sulfur-carrier protein] <=> Molybdopterin + 2 Sulfur-carrier protein (R09395, EC 2.8.1.12). Catalysed by molybdopterin synthase catalytic subunit: BWR19_10470.
- Adenylated molybdopterin => Molybdoenzyme molybdenum cofactor. Adenylated molybdopterin + Molybdate <=> Molybdoenzyme molybdenum cofactor + AMP + H2O (R09735, EC 2.10.1.1). Catalysed by molybdopterin molybdotransferase: BWR19_01630, BWR19_08940, BWR19_10480.
- 3-Aminopropanal => beta-Alanine. 3-Aminopropanal + NAD+ + H2O <=> beta-Alanine + NADH + H+ (R00904, EC 1.2.1.3). Catalysed by aldehyde dehydrogenase (NAD+): BWR19_08205, BWR19_08565.
- 8-Amino-7-(carboxyamino)nonanoate => Dethiobiotin. 8-Amino-7-(carboxyamino)nonanoate + ATP <=> Dethiobiotin + ADP + Orthophosphate (R12934, EC 6.3.3.3). Catalysed by dethiobiotin synthetase: BWR19_07525.
- Chorismate => 4-Amino-4-deoxychorismate. Chorismate + L-Glutamine <=> 4-Amino-4-deoxychorismate + L-Glutamate (R01716, EC 2.6.1.85). Catalysed by para-aminobenzoate synthetase component I: BWR19_12860.
- 4-Amino-4-deoxychorismate => 4-Aminobenzoate. 4-Amino-4-deoxychorismate <=> 4-Aminobenzoate + Pyruvate (R05553, EC 4.1.3.38). Catalysed by 4-amino-4-deoxychorismate lyase: BWR19_11960.
- Phylloquinone => Phylloquinol. Phylloquinone + NADH + H+ <=> Phylloquinol + NAD+ (R03816, EC 1.6.5.2). Catalysed by NAD(P)H dehydrogenase (quinone): BWR19_09025, BWR19_14980.
- Heme => Heme O. Heme + H2O + trans,trans-Farnesyl diphosphate <=> Heme O + Diphosphate (R07411, EC 2.5.1.141). Catalysed by heme o synthase: BWR19_09500.
- GTP => 7,8-Dihydroneopterin 3'-triphosphate. GTP + H2O <=> 7,8-Dihydroneopterin 3'-triphosphate + Formate (R00424, EC 3.5.4.16). Catalysed by GTP cyclohydrolase IA: BWR19_07565.
- 4-Methyl-5-(2-phosphooxyethyl)thiazole + 4-Amino-5-hydroxymethyl-2-methylpyrimidine diphosphate => Thiamin monophosphate. 4-Amino-5-hydroxymethyl-2-methylpyrimidine diphosphate + 4-Methyl-5-(2-phosphooxyethyl)thiazole <=> Diphosphate + Thiamin monophosphate (R03223, EC 2.5.1.3). Catalysed by thiamine-phosphate pyrophosphorylase: BWR19_18880.
- Menaquinone => Menaquinol. Menaquinone + H+ + NADH <=> Menaquinol + NAD+ (R02964, EC 1.6.5.2). Catalysed by NAD(P)H dehydrogenase (quinone): BWR19_09025, BWR19_14980.
- NAD+ => NADP+. ATP + NAD+ <=> ADP + NADP+ (R00104, EC 2.7.1.23). Catalysed by NAD+ kinase: BWR19_06345.
- Dihydrofolate <=> Folate. Dihydrofolate + NAD+ <=> Folate + NADH + H+ (R02235, EC 1.5.1.3). Catalysed by dihydrofolate reductase: BWR19_05705.
- Folate => Tetrahydrofolate. Tetrahydrofolate + 2 NAD+ <=> Folate + 2 NADH + 2 H+ (R00937, EC 1.5.1.3). Catalysed by dihydrofolate reductase: BWR19_05705.
- Tetrahydrofolate <=> THF-L-glutamate. ATP + Tetrahydrofolate + L-Glutamate <=> ADP + Orthophosphate + THF-L-glutamate (R00942, EC 6.3.2.17). Catalysed by dihydrofolate synthase / folylpolyglutamate synthase: BWR19_07420.
- Folate => Tetrahydrofolate. Tetrahydrofolate + 2 NADP+ <=> Folate + 2 NADPH + 2 H+ (R00940, EC 1.5.1.3). Catalysed by dihydrofolate reductase: BWR19_05705.
- Dihydrofolate <=> Folate. Dihydrofolate + NADP+ <=> Folate + NADPH + H+ (R02236, EC 1.5.1.3). Catalysed by dihydrofolate reductase: BWR19_05705.
- UDP-glucuronate <=> UDP-D-galacturonate (R01385, EC 5.1.3.6). Catalysed by UDP-glucuronate 4-epimerase: BWR19_07205, BWR19_08385.
- Thiamine => 5-(2-Hydroxyethyl)-4-methylthiazole + 4-Amino-5-hydroxymethyl-2-methylpyrimidine. Thiamine + H2O <=> 4-Amino-5-hydroxymethyl-2-methylpyrimidine + 5-(2-Hydroxyethyl)-4-methylthiazole + H+ (R02133, EC 3.5.99.2). Catalysed by thiaminase (transcriptional activator TenA): BWR19_04810, BWR19_15190.
- 4-Amino-5-hydroxymethyl-2-methylpyrimidine => 4-Amino-2-methyl-5-(phosphooxymethyl)pyrimidine. ATP + 4-Amino-5-hydroxymethyl-2-methylpyrimidine <=> ADP + 4-Amino-2-methyl-5-(phosphooxymethyl)pyrimidine (R03471, EC 2.7.1.49). Catalysed by hydroxymethylpyrimidine/phosphomethylpyrimidine kinase: BWR19_00915, BWR19_18875.
- Enzyme N6-(dihydrolipoyl)lysine <=> Enzyme N6-(lipoyl)lysine. Enzyme N6-(dihydrolipoyl)lysine + NAD+ <=> Enzyme N6-(lipoyl)lysine + NADH + H+ (R07618, EC 1.8.1.4). Catalysed by dihydrolipoyl dehydrogenase: BWR19_14195.
- L-Methionine => S-Adenosyl-L-methionine. Orthophosphate + Diphosphate + S-Adenosyl-L-methionine <=> ATP + L-Methionine + H2O (R00177, EC 2.5.1.6). Catalysed by S-adenosylmethionine synthetase: BWR19_17865.
- Nicotinamide => Nicotinate. Nicotinamide + H2O <=> Nicotinate + Ammonia (R01268, EC 3.5.1.19). Catalysed by nicotinamidase/pyrazinamidase: BWR19_14495.
- Nicotinate => Nicotinate D-ribonucleotide. Nicotinate D-ribonucleotide + Diphosphate + ADP + Orthophosphate <=> Nicotinate + 5-Phospho-alpha-D-ribose 1-diphosphate + ATP + H2O + H+ (R01724, EC 6.3.4.21). Catalysed by nicotinate phosphoribosyltransferase: BWR19_14500.
- Cob(I)alamin => Cobamide coenzyme. ATP + Cob(I)alamin <=> Triphosphate + Cobamide coenzyme (R01492, EC 2.5.1.17). Catalysed by cob(I)alamin adenosyltransferase: BWR19_06385, BWR19_06680.
- 3-(4-Hydroxyphenyl)pyruvate => Homogentisate. 3-(4-Hydroxyphenyl)pyruvate + Oxygen <=> Homogentisate + CO2 (R02521, EC 1.13.11.27). Catalysed by 4-hydroxyphenylpyruvate dioxygenase: BWR19_11405.
- L-Cysteine => [Enzyme]-S-sulfanylcysteine. [Enzyme]-cysteine + L-Cysteine <=> [Enzyme]-S-sulfanylcysteine + L-Alanine (R07460, EC 2.8.1.7). Catalysed by cysteine desulfurase: BWR19_16005.
- Reduced FMN => Dimethylbenzimidazole. Reduced FMN + Oxygen <=> Dimethylbenzimidazole + D-Erythrose 4-phosphate + H2O (R09083, EC 1.13.11.79). Catalysed by 5,6-dimethylbenzimidazole synthase: BWR19_06685.
- 7,8-Dihydrobiopterin => Tetrahydrobiopterin. Tetrahydrobiopterin + NADP+ <=> 7,8-Dihydrobiopterin + NADPH + H+ (R11765, EC 1.5.1.3). Catalysed by dihydrofolate reductase: BWR19_05705.
- THF-polyglutamate <=> THF-polyglutamate. ATP + THF-polyglutamate(n) + L-Glutamate <=> ADP + Orthophosphate + THF-polyglutamate(n+1) (R04241, EC 6.3.2.17). Catalysed by dihydrofolate synthase / folylpolyglutamate synthase: BWR19_07420.

Other genes on the map
- BWR19_01510: sterol-binding protein [K24843]

The pathway described above: Biosynthesis of cofactors - Halomonas sp. 1513
KEGG pathway halo01240

Modules complete in this genome
- Riboflavin biosynthesis, plants and bacteria, GTP => riboflavin/FMN/FAD (M00125)
- Adenine ribonucleotide biosynthesis, IMP => ADP,ATP (M00049)
- Pyrimidine ribonucleotide biosynthesis, UMP => UDP/UTP,CDP/CTP (M00052)
- NAD biosynthesis, aspartate => quinolinate => NAD (M00115)
- Ubiquinone biosynthesis, prokaryotes, chorismate (+ polyprenyl-PP) => ubiquinol (M00117)
- Glutathione biosynthesis, glutamate => glutathione (M00118)
- Coenzyme A biosynthesis, pantothenate => CoA (M00120)
- Heme biosynthesis, plants and bacteria, glutamate => heme (M00121)
- Cobalamin biosynthesis, cobyrinate a,c-diamide => cobalamin (M00122)
- Biotin biosynthesis, pimeloyl-ACP/CoA => biotin (M00123)
- Pyridoxal phosphate biosynthesis, erythrose-4P => pyridoxal-P (M00124)
- Pimeloyl-ACP biosynthesis, BioC-BioH pathway, malonyl-ACP => pimeloyl-ACP (M00572)
- Lipoic acid biosynthesis, plants and bacteria, octanoyl-ACP => dihydrolipoyl-E2/H (M00881)
- Cobalamin biosynthesis, aerobic, uroporphyrinogen III => precorrin 2 => cobyrinate a,c-diamide (M00925)
- Ubiquinone biosynthesis, O2-independent, prokaryotes, chorismate (+ polyprenyl-PP) => ubiquinol (M00989)
